streptomycin biosynthesis in an organism or community that the file does not name
Subsystem of GCA_000018045.1 (dienerlab/2026_strain_course), a genome-scale metabolic model of an organism or community that the file does not name. It holds 7 reactions and 5 genes.

1. alpha-D-Glucose 1-phosphate 1,6-phosphomutase (rxn00704_c0), EC 5.4.2.2
   Glucose-1-phosphate <-> D-glucose-6-phosphate  (cytosol)
   Genes: CP000822_1_2044 or CP000822_1_615

2. D-Ribose 1,5-phosphomutase (rxn00778_c0), EC 5.4.2.2
   Ribose 1-phosphate <-> ribose-5-phosphate  (cytosol)
   Genes: CP000822_1_2044 or CP000822_1_2838 or CP000822_1_615

3. myo-Inositol:NAD+ 2-oxidoreductase (rxn00879_c0), EC 1.1.1.18
   NAD + L-Inositol <-> H+ + NADH + 2-Inosose  (cytosol)
   Genes: CP000822_1_3323

4. Streptomycin-6-phosphate phosphohydrolase (rxn01596_c0), EC 3.1.3.39
   H2O + Streptomycin 6-phosphate -> Phosphate + H+ + Streptomycin  (cytosol)
   Genes: CP000822_1_2316

5. alpha-D-Hexose 1-phosphate 1,6-phosphomutase (rxn02379_c0), EC 5.4.2.2
   alpha-D-Hexose 1-phosphate <-> alpha-D-Hexose 6-phosphate  (cytosol)
   Genes: CP000822_1_2044 or CP000822_1_615

6. alpha-D-glucose 1,6-phosphomutase (rxn12204_c0), EC 5.4.2.2
   Glucose-1-phosphate <-> beta-D-Glucose 6-phosphate  (cytosol)
   Genes: CP000822_1_2044 or CP000822_1_615

7. D-Ribose 1,5-phosphomutase (rxn15115_c0), EC 5.4.2.2
   Ribose 1-phosphate <-> alpha-D-Ribose 5-phosphate  (cytosol)
   Genes: CP000822_1_2044 or CP000822_1_2838 or CP000822_1_615